Escherichia coli str. K-12 substr. MG1655 (brsynth/rpExtractSink): seed:Pentose phosphate pathway/Phosphogluconate to Glyceraldehyde3P and Fructose6P
Organism: Escherichia coli K-12
6 reactions and 9 genes.
The model file names no subsystems; reactions are grouped by the subsystem or pathway that their identifiers have in BiGG, VMH, KEGG or MetaCyc, so a group may be only a fragment of its pathway.

1. R2579B3B7, EC 1.1.1.363, 1.1.1.49
   D-glucopyranose 6-phosphate + NADP(+) <=> H(+) + 6-phospho-D-glucono-1,5-lactone + NADPH  (cytoplasm)
   Genes: G6PD_ECOLI
   Rhea 15841, 15842; KEGG R00835; MetaNetX MNXR99907

2. R3BABACC5, EC 3.1.1.31
   H2O + 6-phospho-D-glucono-1,5-lactone => H(+) + 6-phospho-D-gluconate  (cytoplasm)
   Genes: 6PGL_ECOLI
   Rhea 12556, 12557; KEGG R02035; MetaNetX MNXR102539

3. RE3198A0B, EC 1.1.1.351, 1.1.1.44
   6-phospho-D-gluconate + NADP(+) => CO2 + D-ribulose 5-phosphate + NADPH  (cytoplasm)
   Genes: 6PGD_ECOLI
   Rhea 10116, 10117; KEGG R01528; MetaNetX MNXR100389

4. R243773E7, EC 5.1.3.1
   D-ribulose 5-phosphate <=> D-xylulose 5-phosphate  (cytoplasm)
   Genes: RPE_ECOLI or SGCE_ECOLI
   Rhea 13677, 13678; KEGG R01529; MetaNetX MNXR104083

5. RE0EE43EC, EC 2.2.1.1
   D-fructose 6-phosphate + D-glyceraldehyde 3-phosphate <=> D-xylulose 5-phosphate + D-erythrose 4-phosphate  (cytoplasm)
   Genes: TKT1_ECOLI or TKT2_ECOLI
   KEGG R01067; MetaNetX MNXR138866

6. R2929B13E, EC 2.2.1.1, 2.2.1.2
   D-fructose 6-phosphate + D-erythrose 4-phosphate <=> D-sedoheptulose 7-phosphate + D-glyceraldehyde 3-phosphate  (cytoplasm)
   Genes: TALA_ECOLI or TALB_ECOLI
   KEGG R08575; MetaNetX MNXR138846